Thiamine metabolism in Saccharomyces cerevisiae S288C
Subsystem of Model Exported from COBRA Toolbox (hongzhonglu/yeast_GEM_multi_omics_analysis), a genome-scale metabolic model of Saccharomyces cerevisiae S288C. It holds 10 reactions and 5 genes.

reaction | equation | compartment | EC | gene rule | PMID
r_1603: 4-amino-5-hydroxymethyl-2-methylpyrimidine synthetase | 5'-phosphoribosyl-5-aminoimidazole => 4-amino-5-hydroxymethyl-2-methylpyrimidine + glycolaldehyde + H+ + phosphate | cytoplasm | - | THI5 | -
r_0561: hydroxymethylpyrimidine kinase (ATP) | 4-amino-5-hydroxymethyl-2-methylpyrimidine + ATP => 4-amino-2-methyl-5-phosphomethylpyrimidine + ADP + H+ | cytoplasm | - | THI20 or THI21 or THI22 | -
r_0903: phosphomethylpyrimidine kinase | 4-amino-2-methyl-5-phosphomethylpyrimidine + ATP => 4-amino-2-methyl-5-diphosphomethylpyrimidine + ADP | cytoplasm | - | THI20 or THI21 or THI22 | -
r_1036: thiamine-phosphate diphosphorylase | 4-amino-2-methyl-5-diphosphomethylpyrimidine + 4-methyl-5-(2-phosphonooxyethyl)thiazole + H+ => diphosphate + TMP | cytoplasm | - | THI6 | -
r_2069: thiamine-phosphate kinase | ATP + TMP => ADP + TDP | cytoplasm | - | - | -
r_4753: thiamine phosphate synthase | 4-amino-2-methyl-5-diphosphomethylpyrimidine + 2 H+ + 2-(2-carboxy-4-methylthiazol-5-yl)ethyl phosphate <=> CO2 + diphosphate + TMP | cytoplasm | - | THI6 | -
r_2065: thiaminase | H2O + thiamine => 4-amino-5-hydroxymethyl-2-methylpyrimidine + 5-(2-hydroxyethyl)-4-methylthiazole + H+ | cytoplasm | - | - | -
r_0556: hydroxyethylthiazole kinase | 5-(2-hydroxyethyl)-4-methylthiazole + ATP => 4-methyl-5-(2-phosphonooxyethyl)thiazole + ADP + H+ | cytoplasm | - | THI6 | -
r_2070: thiazole phosphate synthesis (ribose 5-phosphate) | H+ + L-cysteine + L-glycine + O-acetyl-L-homoserine + ribose-5-phosphate => 4-methyl-5-(2-phosphonooxyethyl)thiazole + acetate + ammonium + CO2 + gamma-aminobutyrate + 3 H2O + pyruvate | cytoplasm | - | - | -
r_2071: thiazole phosphate synthesis (xylulose 5-phosphate) | D-xylulose 5-phosphate + H+ + L-cysteine + L-glycine + O-acetyl-L-homoserine => 4-methyl-5-(2-phosphonooxyethyl)thiazole + acetate + ammonium + CO2 + gamma-aminobutyrate + 3 H2O + pyruvate | cytoplasm | - | - | -